I46 (AGStecher/OMM12-Resource): PWY-8448
Organism: [Clostridium] innocuum
8 reactions and 1 gene.

- 2-Oxoglutarate + D-Alanine ⇌ Pyruvate + D-Glutamate in the cytosol. D-Alanine:2-oxoglutarate aminotransferase (EC 2.6.1.21, 2.6.1.10), encoded by QQR25403_1.
- 2-Oxoglutarate + D-Phenylalanine ⇌ D-Glutamate + Phenylpyruvate in the cytosol. D-Phenylalanine:2-oxoglutarate aminotransferase (EC 2.6.1.21, 2.6.1.10), encoded by QQR25403_1.
- D-Aspartate + 4-Hydroxy-2-oxoglutarate ⇌ Oxaloacetate + 4-Hydroxy-L-glutamate in the cytosol. D-Aspartate:2-oxoglutarate aminotransferase (EC 2.6.1.21, 2.6.1.10), encoded by QQR25403_1.
- D-Ornithine + 2-Oxo acid ⇌ H+ + 2-Oxo-5-aminovalerate + D-Amino acid in the cytosol. D-Ornithine:2-oxoglutarate aminotransferase (EC 2.6.1.21, 2.6.1.10), encoded by QQR25403_1.
- 2-Oxo acid + D-Arginine ⇌ H+ + 2-Oxo-5-guanidinopentanoate + D-Amino acid in the cytosol. D-Arginine:2-oxoglutarate aminotransferase (EC 2.6.1.21, 2.6.1.10), encoded by QQR25403_1.
- 2-Oxo acid + D-Lysine ⇌ H+ + D-Amino acid + 2-Oxo-6-aminocaproate in the cytosol. D-Lysine:2-oxocarboxylate aminotransferase (EC 2.6.1.21, 2.6.1.10), encoded by QQR25403_1.
- 2-Oxoglutarate + D-Lysine ⇌ L-Glutamate + 2-Oxo-6-aminocaproate in the cytosol. D-Lysine:2-oxoglutarate aminotransferase (EC 2.6.1.21, 2.6.1.10), encoded by QQR25403_1.
- D-Alanine + Crosslinked peptideglycan ⇌ Murein in the cytosol. D-Alanine:2-oxoglutarate aminotransferase (EC 2.6.1.21, 2.6.1.10), encoded by QQR25403_1.